Citric acid cycle in Escherichia coli 2845350
Subsystem of AGORA2 Escherichia coli 2845350, a genome-scale metabolic model of Escherichia coli 2845350, version 2.01. It holds 26 reactions and 40 genes.

- Citrate <-> cis-Aconitate + H2O in the cytosol. aconitase (half-reaction A, Citrate hydro-lyase) (EC 4.2.1.3), encoded by EC2845350_RS01265 or (EC2845350_RS08345 and (EC2845350_RS08345 or WP_001720033.1)).
- cis-Aconitate + H2O <-> Isocitrate in the cytosol. aconitase (half-reaction B, Isocitrate hydro-lyase) (EC 4.2.1.3), encoded by EC2845350_RS01265 or (EC2845350_RS08345 and (EC2845350_RS08345 or WP_001720033.1)).
- Isocitrate + NAD+ -> 2-Oxoglutarate + CO2 + NADH in the cytosol. isocitrate dehydrogenase NAD irreversible, no gene assigned.
- 2-Oxoglutarate + H+ + Thiamine diphosphate -> 3-Carboxy-1-hydroxypropyl-ThPP + CO2 in the cytosol. 2-oxoglutarate dehydrogenase (EC 1.2.4.2), encoded by 1116124.3.236_13.peg or 1116124.3.909_11.peg or 1116124.3.910_12.peg.
- 3-Carboxy-1-hydroxypropyl-ThPP + lipoamide <-> S-Succinyldihydrolipoamide + Thiamine diphosphate in the cytosol. 3-Carboxy-1-hydroxypropyl-ThPP:lipoamide (EC 1.2.4.2), encoded by 1116124.3.236_13.peg or 1116124.3.909_11.peg or 1116124.3.910_12.peg.
- Isocitrate + NADP+ -> 2-Oxoglutarate + CO2 + NADPH in the cytosol. Isocitrate Dehydrogenase (NADP) (EC 1.1.1.42), encoded by 1116124.3.1421_7.peg.
- Isocitrate -> glyoxylate + Succinate in the cytosol. Isocitrate lyase (EC 4.1.3.1), encoded by 1116124.3.4527_41.peg.
- FAD + Succinate -> FADH2 + Fumarate in the cytosol. succinate dehydrogenase, no gene assigned.
- Fumarate + Menaquinol 8 -> Menaquinone 8 + Succinate in the cytosol. fumarate reductase (EC 1.3.99.1), encoded by 1116124.3.4684_26.peg or 1116124.3.4685_24.peg or 1116124.3.4687_22.peg.
- L-malate + Menaquinone 8 -> Menaquinol 8 + Oxaloacetate in the cytosol. Malate dehydrogenase (menaquinone 8 as acceptor) (EC 1.1.5.4), encoded by 1116124.3.2616_40.peg.
- L-malate + NAD+ <-> H+ + NADH + Oxaloacetate in the cytosol. Malate Dehydrogenase (EC 1.1.1.299, 1.1.1.37), encoded by 1116124.3.3765_38.peg.
- ITP(3-) + Oxaloacetate -> CO2 + IDP(3-) + Phosphoenolpyruvate in the cytosol. ITP oxaloacetate carboxy lyase adding ITP phosphoenolpyruvate forming, irreversible, encoded by EC2845350_RS21235.
- Citrate + CoA + H+ <-> Acetyl-CoA + H2O + Oxaloacetate in the cytosol. Oxaloacetate synthase, reversible (EC 2.3.3.1, 2.3.3.3, 4.1.3.7), encoded by 1116124.3.902.peg.
- ATP + Oxaloacetate -> ADP + CO2 + Phosphoenolpyruvate in the cytosol. phosphoenolpyruvate carboxykinase (EC 4.1.1.49), encoded by EC2845350_RS20060.
- Menaquinone 8 + Succinate -> Fumarate + Menaquinol 8 in the cytosol. succinate dehydrogenase (irreversible) (menaquinone8), encoded by 1116124.3.4736_27.peg or 1116124.3.904_29.peg or 1116124.3.905_33.peg.
- 2-Demethylmenaquinol 8 + Fumarate -> 2-Demethylmenaquinone 8 + Succinate in the cytosol. fumarate reductase (EC 1.3.99.1), encoded by 1116124.3.4684_26.peg or 1116124.3.4685_24.peg or 1116124.3.4687_22.peg.
- Ubiquinone-8 + Succinate -> Fumarate + Ubiquinol-8 in the cytosol. succinate dehydrogenase (irreversible) (EC 1.3.5.2), encoded by 1116124.3.4736_27.peg or 1116124.3.904_29.peg or 1116124.3.905_33.peg.
- Fumarate + Ubiquinol-8 -> Ubiquinone-8 + Succinate in the cytosol. fumarate reductase (EC 1.3.99.1), no gene assigned.
- ATP + CoA + Succinate <-> ADP + phosphate + Succinyl-CoA in the cytosol. succinyl-CoA synthetase (ADP-forming) (EC 6.2.1.5), encoded by 1116124.3.911_21.peg or 1116124.3.912_20.peg.
- dihydrolipoamide + Succinyl-CoA -> S-Succinyldihydrolipoamide + CoA in the cytosol. succinyl-CoA:enzyme N6-(dihydrolipoyl)lysine S-succinyltransferase, irreversible, encoded by 1116124.3.236_13.peg or 1116124.3.909_11.peg or 1116124.3.910_12.peg.
- Fumarate + H2O <-> L-malate in the cytosol. Fumarase (EC 4.2.1.2), encoded by 1116124.3.1945_36.peg or 1116124.3.1946_34.peg or 1116124.3.4650_35.peg or 1116124.3.4668_36.peg.
- FAD + L-malate -> FADH2 + Oxaloacetate in the cytosol. (S)-Malate:FAD oxidoreductase, irreversible, encoded by WP_001400674.1 or EC2845350_RS13475.
- L-malate + Ubiquinone-8 -> Oxaloacetate + Ubiquinol-8 in the cytosol. Malate dehydrogenase (ubiquinone 8 as acceptor) (EC 1.1.5.4), encoded by 1116124.3.2616_40.peg.
- L-malate + NAD+ -> CO2 + NADH + Pyruvate in the cytosol. malic enzyme (NAD) (EC 1.1.1.38), encoded by WP_001720075.1 or EC2845350_RS09215.
- Citrate -> Acetate + Oxaloacetate in the cytosol. Citrate Lyase (EC 4.1.3.6), encoded by EC2845350_RS03840 or EC2845350_RS03835 or EC2845350_RS03845.
- FADH2 + Ubiquinone-8 <-> FAD + Ubiquinol-8 in the cytosol. succinate dehyrdogenase (EC 1.3.99.1), encoded by ((EC2845350_RS24220 or WP_000775540.1 or EC2845350_RS23960 or EC2845350_RS04705) and (EC2845350_RS23955 or EC2845350_RS04710)) or EC2845350_RS04695 or EC2845350_RS04700.

Genes: 1116124.3.236_13.peg, 1116124.3.909_11.peg, 1116124.3.910_12.peg, EC2845350_RS01265, EC2845350_RS08345, WP_001720033.1, EC2845350_RS03840, EC2845350_RS03835, EC2845350_RS03845, 1116124.3.4684_26.peg, 1116124.3.4685_24.peg, 1116124.3.4687_22.peg, 1116124.3.1945_36.peg, 1116124.3.1946_34.peg, 1116124.3.4650_35.peg, 1116124.3.4668_36.peg, 1116124.3.1421_7.peg, 1116124.3.4527_41.peg, WP_001400674.1, EC2845350_RS13475, 1116124.3.3765_38.peg, 1116124.3.2616_40.peg, WP_001720075.1, EC2845350_RS09215, EC2845350_RS21235, 1116124.3.902.peg, EC2845350_RS20060, EC2845350_RS24220, WP_000775540.1, EC2845350_RS23960, EC2845350_RS04705, EC2845350_RS23955, EC2845350_RS04710, EC2845350_RS04695, EC2845350_RS04700, 1116124.3.4736_27.peg, 1116124.3.904_29.peg, 1116124.3.905_33.peg, 1116124.3.911_21.peg, 1116124.3.912_20.peg